AGORA2 Salmonella enterica subsp enterica serovar Agona str SL483: Vitamin B2 metabolism
Organism: Salmonella enterica subsp enterica serovar Agona str SL483
15 reactions and 18 genes.

1. 3,4-Dihydroxy-2-butanone-4-phosphate synthase (DB4PS), EC 4.1.99.12
   D-ribulose 5-phosphate(2-) => 3,4-dihydroxy-2-butanone 4-phosphate + Formate + H+  (cytosol)
   Genes: 454166.8.3292_6.peg

2. riboflavin synthase (RBFSa), EC 2.5.1.9
   4-(1-D-Ribitylamino)-5-aminouracil + 3,4-dihydroxy-2-butanone 4-phosphate => 6,7-Dimethyl-8-(1-D-ribityl)lumazine + 2 H2O + phosphate  (cytosol)
   Genes: 454166.8.466_8.peg

3. riboflavin synthase (RBFSb), EC 2.5.1.9
   2 6,7-Dimethyl-8-(1-D-ribityl)lumazine => 4-(1-D-Ribitylamino)-5-aminouracil + Riboflavin  (cytosol)
   Genes: 454166.8.1710_10.peg

4. CTP:riboflavin 5-phosphotransferase (RBF5PT)
   CTP + Riboflavin <=> CDP + FMN + H+  (cytosol)
   Genes: WP_000706466.1

5. Acid Phosphatase (FMN) (ACP1_FMN_), EC 3.1.3.2
   FMN + H2O => phosphate + Riboflavin  (cytosol)
   Genes: WP_000217910.1 or WP_000985574.1

6. Riboflavin Kinase (RBFK), EC 2.7.1.26
   ATP + Riboflavin => ADP + FMN + H+  (cytosol)
   Genes: 454166.8.86_19_17.peg

7. FMN Adenylyltransferase (FMNAT), EC 2.7.7.2
   ATP + FMN + H+ => FAD + Diphosphate  (cytosol)
   Genes: 454166.8.86_19_17.peg

8. diaminohydroxyphosphoribosylaminopryrimidine deaminase (25drapp) (DHPPDA2), EC 3.5.4.26
   2,5-Diamino-6-(ribosylamino)-4-(3H)-pyrimidinone 5-phosphate + H2O + H+ => 5-Amino-6-(5-phosphoribosylamino)uracil + Ammonium  (cytosol)
   Genes: 454166.8.465_2_5.peg

9. 5-amino-6-(5-phosphoribosylamino)uracil reductase (APRAUR), EC 1.1.1.193
   5-Amino-6-(5-phosphoribosylamino)uracil + H+ + NADPH => 5-Amino-6-(5-phosphoribitylamino)uracil + NADP+  (cytosol)
   Genes: 454166.8.465_2_5.peg

10. pyrimidine phosphatase (PMDPHT), EC 3.1.3.-
   5-Amino-6-(5-phosphoribitylamino)uracil + H2O => 4-(1-D-Ribitylamino)-5-aminouracil + phosphate  (cytosol)
   Genes: WP_000830109.1

11. Ferroxidase (FERO), EC 1.16.3.1
   4 Fe2+ + 4 H+ + O2 => 4 Fe3+ + 2 H2O  (cytosol)
   Genes: SEAG_RS04380

12. GTP cyclohydrolase II (GTPCII), EC 3.5.4.25
   GTP + 3 H2O => 2,5-Diamino-6-hydroxy-4-(5-phosphoribosylamino)-pyrimidine + Formate + 2 H+ + Diphosphate  (cytosol)
   Genes: 454166.8.1405.peg

13. diaminohydroxyphosphoribosylaminopyrimidine deaminase (DHPPDA), EC 3.5.4.26
   2,5-Diamino-6-hydroxy-4-(5-phosphoribosylamino)-pyrimidine + H2O + H+ => 5-Amino-6-(5-phosphoribosylamino)uracil + Ammonium  (cytosol)
   Genes: SEAG_RS02380 and SEAG_RS02380

14. GTP diphosphokinase (GTPDPK), EC 2.7.6.5
   ATP + GTP => AMP + Guanosine 3-diphosphate 5-triphosphate + H+  (cytosol)
   Genes: SEAG_RS14895 or SEAG_RS18920

15. 5-Nucleotidase (dTMP) (NTD5_a), EC 3.1.3.35, 3.1.3.5, 3.1.3.89
   H2O + NMN => phosphate + N-Ribosylnicotinamide  (cytosol)
   Genes: (SEAG_RS02775 or SEAG_RS20770 or SEAG_RS00480) or SEAG_RS21470

Genes: WP_000217910.1, WP_000985574.1, 454166.8.465_2_5.peg, 454166.8.3292_6.peg, SEAG_RS02380, SEAG_RS04380, 454166.8.86_19_17.peg, 454166.8.1405.peg, SEAG_RS14895, SEAG_RS18920, SEAG_RS02775, SEAG_RS20770, SEAG_RS00480, SEAG_RS21470, WP_000830109.1, WP_000706466.1, 454166.8.466_8.peg, 454166.8.1710_10.peg